One subsystem of bsubtilis (hollowjellyfish0405/GEM-Analysis-gapseq-AlphaGEM-Zebrafish), a genome-scale metabolic model of an organism or community that the file does not name: 86 reactions and 13 genes.

1. Butanoate:CoA ligase (AMP-forming), EC 6.2.1.3
   ATP + CoA + Butyrate => PPi + H+ + AMP + Butyryl-CoA  (cytosol)
   Genes: sp_O07610_O07610 or sp_O31826_O31826 or sp_P94547_P94547
   KEGG R01176; MetaNetX MNXR106852

2. Palmitate:CoA ligase (AMP-forming), EC 6.2.1.3
   ATP + CoA + Palmitate => PPi + H+ + AMP + Palmitoyl-CoA  (cytosol)
   Genes: sp_O07610_O07610 or sp_O31826_O31826 or sp_P94547_P94547
   KEGG R01280; MetaNetX MNXR99153

3. FACOAL140(ISO), EC 6.2.1.3
   ATP + CoA + fa1 => PPi + AMP + fa1coa  (cytosol)
   Genes: sp_O07610_O07610 or sp_O31826_O31826 or sp_P94547_P94547

4. FACOAL150(anteiso), EC 6.2.1.3
   ATP + CoA + fa4 => PPi + AMP + fa4coa  (cytosol)
   Genes: sp_O07610_O07610 or sp_O31826_O31826 or sp_P94547_P94547

5. FACOAL150(ISO), EC 6.2.1.3
   ATP + CoA + fa3 => PPi + AMP + fa3coa  (cytosol)
   Genes: sp_O07610_O07610 or sp_O31826_O31826 or sp_P94547_P94547

6. FACOAL160(ISO), EC 6.2.1.3
   ATP + CoA + fa6 => PPi + AMP + fa6coa  (cytosol)
   Genes: sp_O07610_O07610 or sp_O31826_O31826 or sp_P94547_P94547

7. FACOAL170(anteiso), EC 6.2.1.3
   ATP + CoA + fa12 => PPi + AMP + fa12coa  (cytosol)
   Genes: sp_O07610_O07610 or sp_O31826_O31826 or sp_P94547_P94547

8. FACOAL170(ISO), EC 6.2.1.3
   ATP + CoA + fa11 => PPi + AMP + fa11coa  (cytosol)
   Genes: sp_O07610_O07610 or sp_O31826_O31826 or sp_P94547_P94547

9. (3R)-3-Hydroxybutanoyl-[acyl-carrier-protein] hydro-lyase, EC 4.2.1.59, 4.2.1.58, 4.2.1.60, 4.2.1.61
   (R)-3-Hydroxybutanoyl-[acyl-carrier protein] => H2O + But-2-enoyl-[acyl-carrier protein]  (cytosol)
   Genes: sp_P94584_P94584
   KEGG R04428; MetaNetX MNXR94886

10. 3-hydroxyacyl-[acyl-carrier-protein] dehydratase (n-C4:0), EC 4.2.1.59, 4.2.1.58, 4.2.1.60, 4.2.1.61
   (R)-3-Hydroxyacyl-[acyl-carrier protein] <=> H2O + But-2-enoyl-[acyl-carrier protein]  (cytosol)
   Genes: sp_P94584_P94584

11. (3R)-3-Hydroxybutanoyl-[acyl-carrier-protein] hydro-lyase, EC 2.3.1.86
   D-3-Hydroxyhexanoyl-[acp] <=> H2O + (2E)-Hexenoyl-[acp]  (cytosol)
   Genes: sp_O07610_O07610 or sp_O31826_O31826 or sp_P23971_P23971 or sp_P94547_P94547 or sp_P96575_P96575 or sp_P94584_P94584
   KEGG R04954; MetaNetX MNXR94887

12. Hexanoyl-[acyl-carrier protein]:oxoacyl- and enoyl-reducing and thioester-hydrolysing), EC 1.3.1.104, 1.3.1.10, 1.3.1.39
   H+ + NADPH + (2E)-Hexenoyl-[acp] => NADP + Hexanoyl-ACP  (cytosol)
   Genes: sp_O07610_O07610 or sp_O31826_O31826 or sp_P23971_P23971 or sp_P94547_P94547 or sp_P96575_P96575 or sp_P54616_P54616 or sp_P71079_P71079
   KEGG R04956; MetaNetX MNXR109247

13. hexanoyl-[acyl-carrier protein]:malonyl-[acyl-carrier-protein] C-acyltransferase (decarboxylating), EC 2.3.1.180
   H+ + Hexanoyl-ACP + Malonyl-acyl-carrierprotein- => CO2 + 3-oxooctanoyl-acp + ACP  (cytosol)
   Genes: sp_O07610_O07610 or sp_O31826_O31826 or sp_P23971_P23971 or sp_P94547_P94547 or sp_P96575_P96575 or sp_O07600_O07600 or sp_O34340_O34340 or sp_O34746_O34746
   KEGG R04957; MetaNetX MNXR109248

14. (3R)-3-Hydroxyoctanoyl-[acyl-carrier-protein]:NADP+ oxidoreductase, EC 2.3.1.86
   NADP + (R)-3-Hydroxyoctanoyl-[acyl-carrier protein] <=> H+ + NADPH + 3-oxooctanoyl-acp  (cytosol)
   Genes: sp_O07610_O07610 or sp_O31826_O31826 or sp_P23971_P23971 or sp_P94547_P94547 or sp_P96575_P96575 or sp_P51831_P51831
   KEGG R04536; MetaNetX MNXR94953

15. (3R)-3-Hydroxypalmitoyl-[acyl-carrier-protein] hydro-lyase, EC 2.3.1.86
   R-3-hydroxypalmitoyl-acyl-carrierprotein- <=> H2O + (2E)-Hexadecenoyl-[acp]  (cytosol)
   Genes: sp_O07610_O07610 or sp_O31826_O31826 or sp_P23971_P23971 or sp_P94547_P94547 or sp_P96575_P96575 or sp_P94584_P94584
   KEGG R04544; MetaNetX MNXR94881

16. trans hexadecenoyl-[acp] reductase (NADPH, B-specific), EC 1.3.1.104, 1.3.1.10, 1.3.1.39
   H+ + NADPH + (2E)-Hexadecenoyl-[acp] <=> NADP + Palmitoyl-ACP  (cytosol)
   Genes: sp_P54616_P54616 or sp_P71079_P71079

17. 3-oxoacyl-[acyl-carrier-protein] synthase (n-C18:0), EC 2.3.1.179, 2.3.1.41
   H+ + Malonyl-acyl-carrierprotein- + Palmitoyl-ACP => CO2 + ACP + 3-Oxooctadecanoyl-[acyl-carrier protein]  (cytosol)
   Genes: sp_O34340_O34340

18. 3-oxoacyl-[acyl-carrier-protein] reductase (n-C18:0), EC 1.1.1.100
   H+ + NADPH + 3-Oxooctadecanoyl-[acyl-carrier protein] <=> NADP + R-3-Hydroxyoctadecanoyl-acyl-carrierprotein-  (cytosol)
   Genes: sp_P51831_P51831

19. 3-hydroxyacyl-[acyl-carrier-protein] dehydratase (n-C18:0), EC 4.2.1.59, 4.2.1.58, 4.2.1.60, 4.2.1.61
   R-3-Hydroxyoctadecanoyl-acyl-carrierprotein- => H2O + trans-octadec-2-enoyl-[acyl-carrier protein]  (cytosol)
   Genes: sp_P94584_P94584
   KEGG R07764; MetaNetX MNXR94883

20. (3R)-3-Hydroxybutanoyl-[acyl-carrier-protein] hydro-lyase, EC 2.3.1.86
   (R)-3-Hydroxyoctanoyl-[acyl-carrier protein] => H2O + (2E)-Octenoyl-[acp]  (cytosol)
   Genes: sp_O07610_O07610 or sp_O31826_O31826 or sp_P23971_P23971 or sp_P94547_P94547 or sp_P96575_P96575 or sp_P94584_P94584
   KEGG R04537; MetaNetX MNXR94888

21. Octanoyl-[acyl-carrier protein]:malonyl-CoA C-acyltransferase(decarboxylating, oxoacyl- and enoyl-reducing and thioester-hydrolysing), EC 1.3.1.104, 1.3.1.10, 1.3.1.39
   H+ + NADPH + (2E)-Octenoyl-[acp] => NADP + Octanoyl-ACP  (cytosol)
   Genes: sp_O07610_O07610 or sp_O31826_O31826 or sp_P23971_P23971 or sp_P94547_P94547 or sp_P96575_P96575 or sp_P54616_P54616 or sp_P71079_P71079
   KEGG R04959; MetaNetX MNXR109250

22. Octanoyl-[acyl-carrier protein]:malonyl-[acyl-carrier-protein] C-acyltransferase (decarboxylating), EC 2.3.1.180
   H+ + Octanoyl-ACP + Malonyl-acyl-carrierprotein- => CO2 + 3-oxodecanoyl-acp + ACP  (cytosol)
   Genes: sp_O07610_O07610 or sp_O31826_O31826 or sp_P23971_P23971 or sp_P94547_P94547 or sp_P96575_P96575 or sp_O07600_O07600 or sp_O34340_O34340 or sp_O34746_O34746
   KEGG R04960; MetaNetX MNXR109251

23. (3R)-3-Hydroxydecanoyl-[acyl-carrier-protein]:NADP+ oxidoreductase, EC 2.3.1.86
   H+ + NADPH + 3-oxodecanoyl-acp => NADP + (R)-3-Hydroxydecanoyl-[acyl-carrier protein]  (cytosol)
   Genes: sp_O07610_O07610 or sp_O31826_O31826 or sp_P23971_P23971 or sp_P94547_P94547 or sp_P96575_P96575 or sp_P51831_P51831
   KEGG R04534; MetaNetX MNXR94941

24. (3R)-3-Hydroxybutanoyl-[acyl-carrier-protein] hydro-lyase, EC 2.3.1.86
   (R)-3-Hydroxydecanoyl-[acyl-carrier protein] <=> H2O + (2E)-Decenoyl-[acp]  (cytosol)
   Genes: sp_O07610_O07610 or sp_O31826_O31826 or sp_P23971_P23971 or sp_P94547_P94547 or sp_P96575_P96575 or sp_P94584_P94584
   KEGG R04535; MetaNetX MNXR94876

25. fatty-acyl-ACP hydrolase, EC 3.1.2.14
   H2O + Octanoyl-ACP => H+ + ACP + octanoate  (cytosol)
   KEGG R08157; MetaNetX MNXR111734

26. octanoyl-CoA ligase, EC 6.2.1.3
   ATP + CoA + octanoate => PPi + H+ + AMP + Octanoyl-CoA  (cytosol)
   Genes: sp_O07610_O07610 or sp_O31826_O31826 or sp_P94547_P94547
   MetaNetX MNXR99205

27. (3R)-3-Hydroxypalmitoyl-[acyl-carrier-protein] hydro-lyase, EC 2.3.1.86
   HMA <=> H2O + (2E)-Tetradecenoyl-[acp]  (cytosol)
   Genes: sp_O07610_O07610 or sp_O31826_O31826 or sp_P23971_P23971 or sp_P94547_P94547 or sp_P96575_P96575 or sp_P94584_P94584
   KEGG R04568; MetaNetX MNXR94879

28. (3R)-3-Hydroxypalmitoyl-[acyl-carrier-protein]:NADP+ oxidoreductase, EC 2.3.1.86
   NADP + R-3-hydroxypalmitoyl-acyl-carrierprotein- <=> H+ + NADPH + 3-oxohexadecanoyl-acp  (cytosol)
   Genes: sp_O07610_O07610 or sp_O31826_O31826 or sp_P23971_P23971 or sp_P94547_P94547 or sp_P96575_P96575 or sp_P51831_P51831
   KEGG R04543; MetaNetX MNXR94946

29. (3R)-3-Hydroxyhexanoyl-[acyl-carrier-protein]:NADP+ oxidoreductase, EC 2.3.1.86
   NADP + D-3-Hydroxyhexanoyl-[acp] <=> H+ + NADPH + 3-Oxohexanoyl-[acp]  (cytosol)
   Genes: sp_O07610_O07610 or sp_O31826_O31826 or sp_P23971_P23971 or sp_P94547_P94547 or sp_P96575_P96575 or sp_P51831_P51831
   KEGG R04953; MetaNetX MNXR94952

30. (3R)-3-Hydroxybutanoyl-[acyl-carrier protein]:NADP+ oxidoreductase, EC 2.3.1.86
   NADP + (R)-3-Hydroxybutanoyl-[acyl-carrier protein] <=> H+ + NADPH + Acetoacetyl-ACP  (cytosol)
   Genes: sp_O07610_O07610 or sp_O31826_O31826 or sp_P23971_P23971 or sp_P94547_P94547 or sp_P96575_P96575 or sp_P51831_P51831
   KEGG R04533; MetaNetX MNXR94951

31. (3R)-3-Hydroxydodecanoyl-[acyl-carrier-protein]:NADP+ oxidoreductase, EC 2.3.1.86
   NADP + D-3-Hydroxydodecanoyl-[acp] <=> H+ + NADPH + 3-oxododecanoyl-acp  (cytosol)
   Genes: sp_O07610_O07610 or sp_O31826_O31826 or sp_P23971_P23971 or sp_P94547_P94547 or sp_P96575_P96575 or sp_P51831_P51831
   KEGG R04964; MetaNetX MNXR94942

32. (3R)-3-Hydroxytetradecanoyl-[acyl-carrier-protein]:NADP+ oxidoreductase, EC 2.3.1.86
   NADP + HMA <=> H+ + NADPH + 3-oxotetradecanoyl-acp  (cytosol)
   Genes: sp_O07610_O07610 or sp_O31826_O31826 or sp_P23971_P23971 or sp_P94547_P94547 or sp_P96575_P96575 or sp_P51831_P51831
   KEGG R04566; MetaNetX MNXR94944

33. Tetradecanoyl-[acyl-carrier protein]:malonyl-[acyl-carrier-protein] C-acyltransferase (decarboxylating), EC 2.3.1.180
   H+ + Myristoyl-ACP + Malonyl-acyl-carrierprotein- => CO2 + 3-oxohexadecanoyl-acp + ACP  (cytosol)
   Genes: sp_O07610_O07610 or sp_O31826_O31826 or sp_P23971_P23971 or sp_P94547_P94547 or sp_P96575_P96575 or sp_O07600_O07600 or sp_O34340_O34340 or sp_O34746_O34746
   KEGG R04968; MetaNetX MNXR109257

34. butyryl-[acyl-carrier protein]:malonyl-[acyl-carrier-protein] C-acyltransferase (decarboxylating), EC 2.3.1.180
   H+ + Butyryl-ACP + Malonyl-acyl-carrierprotein- => CO2 + 3-Oxohexanoyl-[acp] + ACP  (cytosol)
   Genes: sp_O07610_O07610 or sp_O31826_O31826 or sp_P23971_P23971 or sp_P94547_P94547 or sp_P96575_P96575 or sp_O07600_O07600 or sp_O34340_O34340 or sp_O34746_O34746
   KEGG R04952; MetaNetX MNXR109245

35. Acyl-[acyl-carrier-protein]:malonyl-[acyl-carrier-protein] C-acyltransferase (decarboxylating), EC 2.3.1.180
   H+ + Malonyl-acyl-carrierprotein- + Acetyl-ACP => CO2 + Acetoacetyl-ACP + ACP  (cytosol)
   Genes: sp_O07610_O07610 or sp_O31826_O31826 or sp_P23971_P23971 or sp_P94547_P94547 or sp_P96575_P96575 or sp_O07600_O07600 or sp_O34340_O34340 or sp_O34746_O34746
   KEGG R04355; MetaNetX MNXR100912

36. Decanoyl-[acyl-carrier protein]:malonyl-[acyl-carrier-protein] C-acyltransferase (decarboxylating), EC 2.3.1.180
   H+ + Decanoyl-ACP + Malonyl-acyl-carrierprotein- => CO2 + 3-oxododecanoyl-acp + ACP  (cytosol)
   Genes: sp_O07610_O07610 or sp_O31826_O31826 or sp_P23971_P23971 or sp_P94547_P94547 or sp_P96575_P96575 or sp_O07600_O07600 or sp_O34340_O34340 or sp_O34746_O34746
   KEGG R04963; MetaNetX MNXR109254

37. Dodecanoyl-[acyl-carrier protein]: malonyl-CoA C-acyltransferase(decarboxylating, oxoacyl- and enoyl-reducing and thioester-hydrolysing), EC 1.3.1.104, 1.3.1.10, 1.3.1.39
   H+ + NADPH + (2E)-Dodecenoyl-[acp] => NADP + Dodecanoyl-ACP  (cytosol)
   Genes: sp_O07610_O07610 or sp_O31826_O31826 or sp_P23971_P23971 or sp_P94547_P94547 or sp_P96575_P96575 or sp_P54616_P54616 or sp_P71079_P71079
   KEGG R04725; MetaNetX MNXR109081

38. dodecanoyl-[acyl-carrier-protein]:malonyl-[acyl-carrier-protein] C-acyltransferase (decarboxylating), EC 2.3.1.180
   H+ + Dodecanoyl-ACP + Malonyl-acyl-carrierprotein- => CO2 + 3-oxotetradecanoyl-acp + ACP  (cytosol)
   Genes: sp_O07610_O07610 or sp_O31826_O31826 or sp_P23971_P23971 or sp_P94547_P94547 or sp_P96575_P96575 or sp_O07600_O07600 or sp_O34340_O34340 or sp_O34746_O34746
   KEGG R04726; MetaNetX MNXR109082

39. Dodecanoyl-[acyl-carrier-protein] hydrolase, EC 3.1.2.21
   H2O + Dodecanoyl-ACP => H+ + ACP + ddca  (cytosol)
   Genes: sp_O32220_O32220
   KEGG R04014; MetaNetX MNXR108591

40. acyl-coenzyme A ligase, EC 6.2.1.3
   ATP + CoA + ddca => PPi + H+ + AMP + Lauroyl-CoA  (cytosol)
   Genes: sp_O07610_O07610 or sp_O31826_O31826 or sp_P94547_P94547
   MetaNetX MNXR120051

41. Acyl-[acyl-carrier protein]:NADP+ oxidoreductase (A-specific), EC 1.3.1.104, 1.3.1.10, 1.3.1.39
   H+ + NADPH + trans-2,3-Dehydroacyl-[acyl-carrier protein] => NADP + Acyl-[acyl-carrier protein]  (cytosol)
   Genes: sp_P54616_P54616 or sp_P71079_P71079
   KEGG R01404; MetaNetX MNXR106971

42. (3R)-3-Hydroxypalmitoyl-[acyl-carrier protein] hydro-lyase, EC 4.2.1.59, 4.2.1.58, 4.2.1.60, 4.2.1.61
   R-3-hydroxypalmitoyl-acyl-carrierprotein- <=> H2O + 2-Hexadecenoyl-[acyl-carrier protein]  (cytosol)
   Genes: sp_P94584_P94584

43. 3-oxoacyl-[acyl-carrier-protein] synthase (n-C12:1), EC 2.3.1.179, 2.3.1.41
   H+ + Malonyl-acyl-carrierprotein- + cis-dec-3-enoyl-[acyl-carrier protein] => CO2 + ACP + 3-oxo-cis-dodec-5-enoyl-[acyl-carrier protein]  (cytosol)
   Genes: sp_O34340_O34340

44. 3-oxoacyl-[acyl-carrier-protein] reductase (n-C12:1), EC 1.1.1.100
   H+ + NADPH + 3-oxo-cis-dodec-5-enoyl-[acyl-carrier protein] <=> NADP + (R)-3-hydroxy-cis-dodec-5-enoyl-[acyl-carrier protein]  (cytosol)
   Genes: sp_P51831_P51831

45. 3-hydroxyacyl-[acyl-carrier-protein] dehydratase (n-C12:1), EC 4.2.1.59, 4.2.1.58, 4.2.1.60, 4.2.1.61
   (R)-3-hydroxy-cis-dodec-5-enoyl-[acyl-carrier protein] => H2O + trans-3-cis-5-dodecenoyl-[acyl-carrier protein]  (cytosol)
   Genes: sp_P94584_P94584

46. 3-oxoacyl-[acyl-carrier-protein] synthase (n-C14:1), EC 2.3.1.179, 2.3.1.41
   H+ + Malonyl-acyl-carrierprotein- + cis-dodec-5-enoyl-[acyl-carrier protein] => CO2 + ACP + 3-oxo-cis-myristol-7-eoyl-[acyl-carrier protein]  (cytosol)
   Genes: sp_O34340_O34340

47. 3-oxoacyl-[acyl-carrier-protein] reductase (n-C14:1), EC 1.1.1.100
   H+ + NADPH + 3-oxo-cis-myristol-7-eoyl-[acyl-carrier protein] <=> NADP + (R)-3-hydroxy-cis-myristol-7-eoyl-[acyl-carrier protein]  (cytosol)
   Genes: sp_P51831_P51831

48. 3-hydroxyacyl-[acyl-carrier-protein] dehydratase (n-C14:1), EC 4.2.1.59, 4.2.1.58, 4.2.1.60, 4.2.1.61
   (R)-3-hydroxy-cis-myristol-7-eoyl-[acyl-carrier protein] => H2O + trans-3-cis-7-myristoleoyl-[acyl-carrier protein]  (cytosol)
   Genes: sp_P94584_P94584

49. 3-oxoacyl-[acyl-carrier-protein] synthase (n-C16:1), EC 2.3.1.179, 2.3.1.41
   H+ + Malonyl-acyl-carrierprotein- + Tetradecenoyl-ACP => CO2 + ACP + 3-oxo-cis-palm-9-eoyl-[acyl-carrier protein]  (cytosol)
   Genes: sp_O34340_O34340

50. 3-oxoacyl-[acyl-carrier-protein] reductase (n-C16:1), EC 1.1.1.100
   H+ + NADPH + 3-oxo-cis-palm-9-eoyl-[acyl-carrier protein] <=> NADP + (R)-3-hydroxy-cis-palm-9-eoyl-[acyl-carrier protein]  (cytosol)
   Genes: sp_P51831_P51831

51. 3-hydroxyacyl-[acyl-carrier-protein] dehydratase (n-C16:1), EC 4.2.1.59, 4.2.1.58, 4.2.1.60, 4.2.1.61
   (R)-3-hydroxy-cis-palm-9-eoyl-[acyl-carrier protein] => H2O + trans-3-cis-9-palmitoleoyl-[acyl-carrier protein]  (cytosol)
   Genes: sp_P94584_P94584

52. 3-oxoacyl-[acyl-carrier-protein] synthase (n-C18:1), EC 2.3.1.179, 2.3.1.41
   H+ + Malonyl-acyl-carrierprotein- + Hexadecenoyl-ACP => CO2 + ACP + 3-oxo-cis-vacc-11-enoyl-[acyl-carrier protein]  (cytosol)
   Genes: sp_O34340_O34340

53. 3-oxoacyl-[acyl-carrier-protein] reductase (n-C18:1), EC 1.1.1.100
   H+ + NADPH + 3-oxo-cis-vacc-11-enoyl-[acyl-carrier protein] <=> NADP + (R)-3-hydroxy-cis-vacc-11-enoyl-[acyl-carrier protein]  (cytosol)
   Genes: sp_P51831_P51831

54. 3-hydroxyacyl-[acyl-carrier-protein] dehydratase (n-C18:1), EC 4.2.1.59, 4.2.1.58, 4.2.1.60, 4.2.1.61
   (R)-3-hydroxy-cis-vacc-11-enoyl-[acyl-carrier protein] => H2O + trans-3-cis-11-vacceoyl-[acyl-carrier protein]  (cytosol)
   Genes: sp_P94584_P94584

55. fatty-acyl-ACP hydrolase, EC 3.1.2.14
   H2O + Decanoyl-ACP => H+ + ACP + Decanoate  (cytosol)
   KEGG R08158; MetaNetX MNXR111735

56. fatty-acid--CoA ligase (decanoate), peroxisomal, EC 6.2.1.3
   ATP + CoA + Decanoate => PPi + H+ + AMP + Decanoyl-CoA  (cytosol)
   Genes: sp_O07610_O07610 or sp_O31826_O31826 or sp_P94547_P94547
   MetaNetX MNXR118203

57. fatty-acyl-ACP hydrolase, EC 3.1.2.14
   H2O + Myristoyl-ACP => H+ + ACP + Myristic acid  (cytosol)
   KEGG R08159; MetaNetX MNXR111736

58. acyl-coenzyme A ligase, EC 6.2.1.3
   ATP + CoA + Myristic acid => PPi + H+ + AMP + Myristoyl-CoA  (cytosol)
   Genes: sp_O07610_O07610 or sp_O31826_O31826 or sp_P94547_P94547

59. fatty-acid-CoA ligase (decanoate transport via vectoral Co-A coupling), EC 6.2.1.3
   ATP [cytosol] + CoA [cytosol] + H+ [extracellular space] + Decanoate [extracellular space] => PPi [cytosol] + 2 H+ [cytosol] + AMP [cytosol] + Decanoyl-CoA [cytosol]
   Genes: sp_O07610_O07610 or sp_O31826_O31826 or sp_P94547_P94547

60. fatty-acid-CoA ligase (dodecanoate transport via vectoral Co-A coupling), EC 6.2.1.3
   ATP [cytosol] + CoA [cytosol] + H+ [extracellular space] + ddca [extracellular space] => PPi [cytosol] + 2 H+ [cytosol] + AMP [cytosol] + Lauroyl-CoA [cytosol]
   Genes: sp_O07610_O07610 or sp_O31826_O31826 or sp_P94547_P94547

61. fatty-acid-CoA ligase (tetradecanoate transport via vectoral Co-A coupling), EC 6.2.1.3
   ATP [cytosol] + CoA [cytosol] + H+ [extracellular space] + Myristic acid [extracellular space] => PPi [cytosol] + 2 H+ [cytosol] + AMP [cytosol] + Myristoyl-CoA [cytosol]
   Genes: sp_O07610_O07610 or sp_O31826_O31826 or sp_P94547_P94547

62. fatty-acid-CoA ligase (tetradecenoate transport via vectoral Co-A coupling), EC 6.2.1.3
   ATP [cytosol] + CoA [cytosol] + H+ [extracellular space] + tetradecenoate [extracellular space] => PPi [cytosol] + H+ [cytosol] + AMP [cytosol] + Tetradecenoyl-CoA [cytosol]
   Genes: sp_O07610_O07610 or sp_O31826_O31826 or sp_P94547_P94547

63. fatty-acid-CoA ligase (hexadecanoate transport via vectoral Co-A coupling), EC 6.2.1.3
   ATP [cytosol] + CoA [cytosol] + H+ [extracellular space] + Palmitate [extracellular space] => PPi [cytosol] + 2 H+ [cytosol] + AMP [cytosol] + Palmitoyl-CoA [cytosol]
   Genes: sp_O07610_O07610 or sp_O31826_O31826 or sp_P94547_P94547

64. fatty-acid-CoA ligase (hexadecenoate transport via vectoral Co-A coupling), EC 6.2.1.3
   ATP [cytosol] + CoA [cytosol] + H+ [extracellular space] + hexadecenoate [extracellular space] => PPi [cytosol] + H+ [cytosol] + AMP [cytosol] + Hexadecenoyl-CoA [cytosol]
   Genes: sp_O07610_O07610 or sp_O31826_O31826 or sp_P94547_P94547

65. fatty-acid-CoA ligase (octadecanoate transport via vectoral Co-A coupling), EC 6.2.1.3
   ATP [cytosol] + CoA [cytosol] + H+ [extracellular space] + ocdca [extracellular space] => PPi [cytosol] + 2 H+ [cytosol] + AMP [cytosol] + strcoa [cytosol]
   Genes: sp_O07610_O07610 or sp_O31826_O31826 or sp_P94547_P94547

66. fatty-acid-CoA ligase (octadecenoate transport via vectoral Co-A coupling), EC 6.2.1.3
   ATP [cytosol] + CoA [cytosol] + H+ [extracellular space] + octadecenoate [extracellular space] => PPi [cytosol] + H+ [cytosol] + AMP [cytosol] + Octadecenoyl-CoA [cytosol]
   Genes: sp_O07610_O07610 or sp_O31826_O31826 or sp_P94547_P94547

67. fatty-acid-CoA ligase (hexanoate transport via vectoral Co-A coupling), EC 6.2.1.3
   ATP [cytosol] + CoA [cytosol] + H+ [extracellular space] + Hexanoate [extracellular space] => PPi [cytosol] + 2 H+ [cytosol] + AMP [cytosol] + Hexanoyl-CoA [cytosol]
   Genes: sp_O07610_O07610 or sp_O31826_O31826 or sp_P94547_P94547

68. fatty-acid-CoA ligase (octanoate transport via vectoral Co-A coupling), EC 6.2.1.3
   ATP [cytosol] + CoA [cytosol] + H+ [extracellular space] + octanoate [extracellular space] => PPi [cytosol] + 2 H+ [cytosol] + AMP [cytosol] + Octanoyl-CoA [cytosol]
   Genes: sp_O07610_O07610 or sp_O31826_O31826 or sp_P94547_P94547

69. fatty-acid--CoA ligase (octadecynoate), EC 6.2.1.3
   ATP + CoA + octadecynoate => PPi + AMP + Octadecynoyl-CoA  (cytosol)
   Genes: sp_O07610_O07610 or sp_O31826_O31826 or sp_P94547_P94547

70. fatty-acyl-ACP hydrolase, EC 3.1.2.14
   H2O + Octadecanoyl-ACP => H+ + ACP + ocdca  (cytosol)

71. acyl-coenzyme A ligase, EC 6.2.1.3
   ATP + CoA + ocdca => PPi + H+ + AMP + strcoa  (cytosol)
   Genes: sp_O07610_O07610 or sp_O31826_O31826 or sp_P94547_P94547
   MetaNetX MNXR99164

72. fatty-acid--CoA ligase (Iso-C16:1), EC 6.2.1.3
   ATP + CoA + Fatty acid (Iso-C16:1) <=> PPi + H+ + AMP + Iso-C16:1 CoA  (cytosol)
   Genes: sp_O07610_O07610 or sp_O31826_O31826 or sp_P94547_P94547

73. fatty-acid--CoA ligase (anteiso-C17:1), EC 6.2.1.3
   ATP + CoA + Fatty acid (Anteiso-C17:1) <=> PPi + H+ + AMP + Anteiso-C17:1 CoA  (cytosol)
   Genes: sp_O07610_O07610 or sp_O31826_O31826 or sp_P94547_P94547

74. fatty-acid--CoA ligase (Iso-C17:1), EC 6.2.1.3
   ATP + CoA + Fatty acid (Iso-C17:1) <=> PPi + H+ + AMP + Iso-C17:1 CoA  (cytosol)
   Genes: sp_O07610_O07610 or sp_O31826_O31826 or sp_P94547_P94547

75. fatty-acid--CoA ligase (Iso-C14:0), EC 6.2.1.3
   ATP + CoA + fa1 => PPi + AMP + Iso-C14:0 CoA  (cytosol)
   Genes: sp_O07610_O07610 or sp_O31826_O31826 or sp_P94547_P94547

76. fatty-acid--CoA ligase (anteiso-C15:0), EC 6.2.1.3
   ATP + CoA + fa4 => PPi + AMP + Anteiso-C15:0 CoA  (cytosol)
   Genes: sp_O07610_O07610 or sp_O31826_O31826 or sp_P94547_P94547

77. fatty-acid--CoA ligase (Iso-C15:0), EC 6.2.1.3
   ATP + CoA + fa3 => PPi + AMP + Iso-C15:0 CoA  (cytosol)
   Genes: sp_O07610_O07610 or sp_O31826_O31826 or sp_P94547_P94547

78. fatty-acid--CoA ligase (Iso-C16:0), EC 6.2.1.3
   ATP + CoA + fa6 => PPi + AMP + Iso-C16:0 CoA  (cytosol)
   Genes: sp_O07610_O07610 or sp_O31826_O31826 or sp_P94547_P94547

79. fatty-acid--CoA ligase (Iso-C17:0), EC 6.2.1.3
   ATP + CoA + fa11 => PPi + AMP + Iso-C17:0 CoA  (cytosol)
   Genes: sp_O07610_O07610 or sp_O31826_O31826 or sp_P94547_P94547

80. acyl coa transferase (c18:1(c9)), EC 6.2.1.3
   ATP + CoA + Oleate => PPi + H+ + AMP + cis-octadec-9-enoyl-coa  (cytosol)
   Genes: sp_O07610_O07610 or sp_O31826_O31826 or sp_P94547_P94547
   MetaNetX MNXR122919

81. b-ketoacyl synthetase (Iso-C14:0), EC 2.3.1.179, 2.3.1.41
   12 H+ + 8 NADPH + 4 Malonyl-acyl-carrierprotein- + Iso-C6:0 ACP => 4 H2O + 4 CO2 + 8 NADP + 4 ACP + Iso-C14:0 ACP  (cytosol)
   Genes: sp_O34340_O34340

82. b-ketoacyl synthetase (Iso-C15:0), EC 2.3.1.179, 2.3.1.41
   12 H+ + 8 NADPH + 4 Malonyl-acyl-carrierprotein- + Iso-C7:0 ACP => 4 H2O + 4 CO2 + 8 NADP + 4 ACP + iso-C15:0 ACP  (cytosol)
   Genes: sp_O34340_O34340

83. b-ketoacyl synthetase (C15:0), EC 2.3.1.179, 2.3.1.41
   15 H+ + 10 NADPH + 5 Malonyl-acyl-carrierprotein- + Fatty Acid (n-C5:0 ACP) => 5 H2O + 5 CO2 + 10 NADP + 5 ACP + pentadecanoyl-ACP (n-C15:0ACP)  (cytosol)
   Genes: sp_O34340_O34340

84. b-ketoacyl synthetase (Iso-C16:0), EC 2.3.1.179, 2.3.1.41
   15 H+ + 10 NADPH + 5 Malonyl-acyl-carrierprotein- + Iso-C6:0 ACP => 5 H2O + 5 CO2 + 10 NADP + 5 ACP + Iso-C16:0 ACP  (cytosol)
   Genes: sp_O34340_O34340

85. b-ketoacyl synthetase (C17:0), EC 2.3.1.179, 2.3.1.41
   18 H+ + 12 NADPH + 6 Malonyl-acyl-carrierprotein- + Fatty Acid (n-C5:0 ACP) => 6 H2O + 6 CO2 + 12 NADP + 6 ACP + heptadecanoyl-ACP (n-C17:0ACP)  (cytosol)
   Genes: sp_O34340_O34340

86. RXN-9548, EC 3.1.2.14
   H2O + Stearoyl-[acyl-carrier protein] => H+ + ACP + ocdca  (cytosol)

Subsystem: PWY-8279